ornithinebiosynthesis in Zea mays
Subsystem of PlantCoreMetabolism v1.3.0 (cropsinsilico/tissue-specific-FBA-models), a genome-scale metabolic model of Zea mays. It holds 3 reactions and 5 genes.

1. ACETYLGLUTKIN-RXN:Acetylglutamate kinase, EC 2.7.2.8
   0.1 H+ + 0.1 aATP + 0.9 ATP + ACETYL-GLU → N-ACETYL-GLUTAMYL-P + 0.2 aADP + 0.8 ADP  (plastid)
   Genes: Zm00001d051359 or Zm00001d002734

2. N-ACETYLGLUTPREDUCT-RXN:N-acetyl-γ-glutamyl-phosphate reductase, EC 1.2.1.38
   NADPH + H+ + N-ACETYL-GLUTAMYL-P → NADP + Pi + CPD-469  (plastid)
   Genes: Zm00001d029162 or Zm00001d033328

3. ACETYLORNTRANSAM-RXN:Acetylornithine aminotransferase, EC 2.6.1.11
   L-Glutamate + CPD-469 → 2-KETOGLUTARATE + N-ALPHA-ACETYLORNITHINE  (plastid)
   Genes: Zm00001d035443